One subsystem of Gut microbiome atlas model msp_0010, a genome-scale metabolic model of Bacteroides fragilis 1 (metagenomic species pangenome msp_0010): 3 reactions.
The model file names no subsystems; reactions are grouped by the subsystem or pathway that their identifiers have in BiGG, VMH, KEGG or MetaCyc, so a group may be only a fragment of its pathway.

1. Retinol:NAD+ oxidoreductase, EC 1.1.1.105, 1.1.1.1
   NADH + H+ + Retinal => NAD + Retinol  (cytosol)

2. retinol: NADP+ oxidoreductase, EC 1.1.1.-, 1.1.1.300
   NADPH + H+ + Retinal => NADP + Retinol  (cytosol)

3. rxn11894, EC 1.1.1.-
   NADP + 9-cis-Retinol <=> NADPH + H+ + 9-cis-Retinal  (cytosol)

Subsystem: Retinol metabolism